Model Exported from COBRA Toolbox (hongzhonglu/yeast_GEM_multi_omics_analysis): Cysteine and methionine metabolism
Organism: Saccharomyces cerevisiae S288C
20 reactions and 22 genes.

1. 5'-methylthioadenosine phosphorylase (r_0075)
   5'-S-methyl-5'-thioadenosine + phosphate → adenine + S-methyl-5-thio-alpha-D-ribose 1-phosphate  (cytoplasm)
   Genes: MEU1

2. 5-methylthioribose-1-phosphate isomerase (r_0087)
   S-methyl-5-thio-alpha-D-ribose 1-phosphate ⇌ S-methyl-5-thio-D-ribulose 1-phosphate  (cytoplasm)
   Genes: MRI1

3. 5-methylthio-5-deoxy-D-ribulose 1-phosphate dehydratase (r_0086)
   S-methyl-5-thio-D-ribulose 1-phosphate → 5-(methylsulfanyl)-2,3-dioxopentyl phosphate + H2O  (cytoplasm)
   Genes: MDE1
   Note: MetaNetX ID curated (PR #220)

4. 2,3-diketo-5-methylthio-1-phosphopentane degradation reaction (r_0013)
   5-(methylsulfanyl)-2,3-dioxopentyl phosphate + 3 H2O → 4-methylthio-2-oxobutanoate + formate + 6 H+ + phosphate  (cytoplasm)
   Genes: UTR4 and ADI1

5. 2-keto-4-methylthiobutyrate transamination (r_0026)
   4-methylthio-2-oxobutanoate + L-glutamate → 2-oxoglutarate + L-methionine  (cytoplasm)
   Genes: BAT1 or BAT2 or ARO8 or ARO9

6. 2-aminobutanoate:2-oxoglutarate aminotransferase (r_4355)
   2-oxobutanoate + L-glutamate ⇌ 2-oxoglutarate + 2-aminobutanoate  (cytoplasm)
   Note: added after the Biolog update (PR #149); 2-aminobutanoate_N Source

7. methionine adenosyltransferase (r_0726)
   ATP + H2O + L-methionine → diphosphate + phosphate + S-adenosyl-L-methionine  (cytoplasm)
   Genes: SAM2 or SAM1

8. diphthine synthase (r_0359)
   2-(3-amino-3-carboxypropyl)-L-histidine + S-adenosyl-L-methionine → 2-[3-carboxy-3-(methylammonio)propyl]-L-histidine + H+ + S-adenosyl-L-homocysteine  (cytoplasm)
   Genes: DPH5

9. adenosylhomocysteinase (r_0144)
   H2O + S-adenosyl-L-homocysteine → adenosine + L-homocysteine  (cytoplasm)
   Genes: SAH1

10. methionine synthase (r_0727)
   5-methyltetrahydrofolate + L-homocysteine → L-methionine + THF  (cytoplasm)
   Genes: MET6
   Note: model.S(601,584) curated (PR #222)

11. L-methionine:oxidized-thioredoxin S-oxidoreductase (r_4202)
   H2O + L-methionine + TRX1 disulphide ⇌ H+ + TRX1 + L-Methionine S-oxide  (cytoplasm)
   Genes: YKL069W
   Note: added after new annotation (PR #142) | model.S(601,3569) curated (PR #222)

12. N-Acyl-Aliphatic-L-Amino Acid Amidohydrolase (r_4397)
   H2O + N(alpha)-acetyl-L-methionine ⇌ acetate + L-methionine  (cytoplasm)
   Note: added after the Biolog update (PR #149); N(alpha)-acetyl-L-methionine_S Source

13. Iron sulfur cluster assembly protein 2, mitochondrial (Iron sulfur cluster scaffold protein 2) (r_4325)
   S-sulfanyl-[L-cysteine desulfurase] + [disordered-form [Fe-S] cluster scaffold protein] → S-sulfanyl-[cysteine desulfurase]-[disordered-form scaffold protein] complex  (cytoplasm)
   Genes: ISU2 or ISU1
   Note: added after new annotation (PR #142)

14. 3-Sulfino-L-alanine 4-carboxy-lyase (r_4374)
   H2O + 3-sulfino-L-alanine → H+ + L-alanine + sulphite  (cytoplasm)

15. Amino-Acid N-Acetyltransferase (r_4380)
   CoA + H+ + N-acetyl-L-cysteine ⇌ acetyl-CoA + L-cysteine  (cytoplasm)

16. homoserine O-trans-acetylase (r_0549)
   acetyl-CoA + L-homoserine → CoA + O-acetyl-L-homoserine  (cytoplasm)
   Genes: MET2

17. O-acetylhomoserine (thiol)-lyase (r_0813)
   hydrogen sulfide + O-acetyl-L-homoserine → acetate + L-homocysteine  (cytoplasm)
   Genes: MET17
   Note: model.S(601,655) curated (PR #222)

18. O-succinylhomoserine lyase (L-cysteine) (r_0815)
   L-cysteine + O-succinyl-L-homoserine ⇌ H+ + L-cystathionine + succinate  (cytoplasm)
   Genes: HSU1 or YML082W or CYS3

19. cystathionine g-lyase (r_0310)
   H2O + L-cystathionine → 2-oxobutanoate + ammonium + L-cysteine  (cytoplasm)
   Genes: CYS3

20. L-cysteate bisulfite-lyase (deaminating) (r_4411)
   H2O + L-cysteate → ammonium + H+ + pyruvate + sulphite  (cytoplasm)